One subsystem of I46 (AGStecher/OMM12-Resource), a genome-scale metabolic model of [Clostridium] innocuum: 10 reactions and 7 genes.

1. (2R,3S)-3-methylmalate:NAD+ oxidoreductase, EC 1.1.1.85
   NAD + D-erythro-3-Methylmalate → CO2 + NADH + 2-Oxobutyrate  (cytosol)
   Genes: QQR25665_1 or QQR25886_1
   KEGG R00994; MetaNetX MNXR106779

2. L-Leucine:2-oxoglutarate aminotransferase, EC 2.6.1.42
   2-Oxoglutarate + L-Leucine ⇌ L-Glutamate + 4MOP  (cytosol)
   Genes: QQR26960_1
   KEGG R01090; MetaNetX MNXR96229

3. L-Valine:2-oxoglutarate aminotransferase, EC 2.6.1.42
   2-Oxoglutarate + L-Valine ⇌ L-Glutamate + 3-Methyl-2-oxobutanoate  (cytosol)
   Genes: QQR26960_1
   KEGG R01214; MetaNetX MNXR96230

4. L-Isoleucine:2-oxoglutarate aminotransferase, EC 2.6.1.42
   2-Oxoglutarate + L-Isoleucine ⇌ L-Glutamate + 3MOP  (cytosol)
   Genes: QQR26960_1
   KEGG R02199; MetaNetX MNXR96228

5. acetyl-CoA:3-methyl-2-oxobutanoate C-acetyltransferase (thioester-hydrolysing, carboxymethyl-forming), EC 2.3.3.13, 4.1.3.12
   H2O + Acetyl-CoA + 3-Methyl-2-oxobutanoate → H+ + CoA + 2-Isopropylmalate  (cytosol)
   Genes: QQR28442_1
   KEGG R01213; MetaNetX MNXR100879

6. 2-Isopropylmalate hydro-lyase, EC 4.2.1.33
   2-Isopropylmalate ⇌ H2O + 2-Isopropylmaleate  (cytosol)
   Genes: (QQR25663_1 or QQR25884_1) and QQR25885_1
   KEGG R03968; MetaNetX MNXR100826

7. 3-Isopropylmalate hydro-lyase, EC 4.2.1.33
   3-Isopropylmalate ⇌ H2O + 2-Isopropylmaleate  (cytosol)
   Genes: (QQR25663_1 or QQR25884_1) and QQR25885_1
   KEGG R04001; MetaNetX MNXR100827

8. 3-isopropylmalate dehydratase, EC 4.2.1.33
   2-Isopropylmalate ⇌ 3-Isopropylmalate  (cytosol)
   Genes: (QQR25663_1 or QQR25884_1) and QQR25885_1
   KEGG R10170; MetaNetX MNXR113536

9. 3-Isopropylmalate:NAD+ oxidoreductase, EC 1.1.1.85
   NAD + 3-Isopropylmalate ⇌ H+ + NADH + 2-isopropyl-3-oxosuccinate  (cytosol)
   Genes: QQR25665_1 or QQR25886_1
   KEGG R04426; MetaNetX MNXR100878

10. 3-isopropylmalate dehydrogenase, EC 1.1.1.85
   NAD + 3-Isopropylmalate → CO2 + NADH + 4MOP  (cytosol)
   Genes: QQR25665_1 or QQR25886_1
   KEGG R10052; MetaNetX MNXR113436

Genes: QQR25665_1, QQR25886_1, QQR26960_1, QQR28442_1, QQR25663_1, QQR25884_1, QQR25885_1

Subsystem: L-leucine biosynthesis